De Novo Triacylglycerol Biosynthesis TG(18:0/22:0/20:3(5Z,8Z,11Z)) (SMP0152243, PW153912)

Organism: Bos taurus
Category: Metabolite Pathway / Metabolic
Propagated by homology from SMP0018356

Description:
A triglyceride (TG, triacylglycerol, TAG, or triacylglyceride) is an ester derived from glycerol and three fatty acids. Triglycerides are the main constituents of body fat in humans and other animals, as well as vegetable fat. They are also present in the blood to enable the bidirectional transference of adipose fat and blood glucose from the liver, and are a major component of human skin oils. (Wikipedia) De novo biosynthesis of triglycerides is also known as the phosphatidic acid pathway, and it is mainly associated with the liver and adipose tissue. All membrane-localized enzymes are coloured dark green in the image. First, dihydroxyacetone phosphate (or glycerone phosphate) from glycolysis is used by the cytosolic enzyme glycerol-3-phosphate dehydrogenase [NAD(+)] to synthesize sn-glycerol 3-phosphate. Second, the mitochondrial outer membrane enzyme glycerol-3-phosphate acyltransferase esterifies an acyl-group to the sn-1 position of sn-glycerol 3-phosphate to form 1-acyl-sn-glycerol 3-phosphate (lysophosphatidic acid or LPA). The next three steps are localized to the endoplasmic reticulum membrane. The enzyme 1-acyl-sn-glycerol-3-phosphate acyltransferase converts LPA into phosphatidic acid (1,2-diacyl-sn-glycerol 3-phosphate) by esterifying an acyl-group to the sn-2 position of the glycerol backbone. Next, magnesium-dependent phosphatidate phosphatase catalyzes the conversion of phosphatidic acid into diacylglycerol. Last, the enzyme diacylglycerol O-acyltransferase synthesizes triacylglycerol from diacylglycerol and a fatty acyl-CoA.

Proteins:
Glycerol-3-phosphate dehydrogenase [NAD(+)], cytoplasmic (GPD1, Q5EA88)

Metabolites:
Coenzyme A; DG(18:0/22:0/0:0); Dihydroxyacetone phosphate; Docosanoyl-CoA; Glycerol 3-phosphate; Hydrogen Ion; LysoPA(18:0/0:0); Meadoyl-CoA; NAD; NADH; PA(18:0/22:0); Phosphate; Stearoyl-CoA; TG(18:0/22:0/20:3(5Z,8Z,11Z)); Water

Reactions among these elements:
1. Dihydroxyacetone phosphate + NADH => Glycerol 3-phosphate + NAD; catalysed by Glycerol-3-phosphate dehydrogenase [NAD(+)], cytoplasmic (GPD1)
2. Stearoyl-CoA + Glycerol 3-phosphate => Coenzyme A + LysoPA(18:0/0:0); catalysed by Glycerol-3-phosphate acyltransferase (GNPAT), glycerol-3-phosphate acyltransferase
3. LysoPA(18:0/0:0) + Docosanoyl-CoA => Coenzyme A + PA(18:0/22:0); catalysed by 1-Acyl-sn-glycerol-3-phosphate acyltransferase (AGPAT1)
4. PA(18:0/22:0) + Water => DG(18:0/22:0/0:0) + Phosphate; catalysed by Phosphatidate phosphatase
5. DG(18:0/22:0/0:0) + Meadoyl-CoA => TG(18:0/22:0/20:3(5Z,8Z,11Z)) + Coenzyme A; catalysed by Diacylglycerol O-acyltransferase

References:
PMID 16305752, PMID 16276094, PMID 11860120, PMID 19393038, PMID 11827942, PMID 12077321